# Cardiolipin Biosynthesis CL(a-13:0/i-13:0/a-21:0/a-25:0) (SMP0045654, PW046560)

Organism: Homo sapiens
Category: Disease

## Description
Cardiolipin (CL) is an important component of the inner mitochondrial membrane where it constitutes about 20% of the total lipid composition. It is essential for the optimal function of numerous enzymes that are involved in mitochondrial energy metabolism. (Wikipedia) Cardiolipin biosynthesis occurs mainly in the mitochondria, but there also exists an alternative synthesis route for CDP-diacylglycerol that takes place in the endoplasmic reticulum. This second route may supplement this pathway. All membrane-localized enzymes are coloured dark green in the image. First, dihydroxyacetone phosphate (or glycerone phosphate) from glycolysis is used by the cytosolic enzyme glycerol-3-phosphate dehydrogenase [NAD(+)] to synthesize sn-glycerol 3-phosphate. Second, the mitochondrial outer membrane enzyme glycerol-3-phosphate acyltransferase esterifies an acyl-group to the sn-1 position of sn-glycerol 3-phosphate to form 1-acyl-sn-glycerol 3-phosphate (lysophosphatidic acid or LPA). Third, the enzyme 1-acyl-sn-glycerol-3-phosphate acyltransferase converts LPA into phosphatidic acid (PA or 1,2-diacyl-sn-glycerol 3-phosphate) by esterifying an acyl-group to the sn-2 position of the glycerol backbone. PA is then transferred to the inner mitochondrial membrane to continue cardiolipin synthesis. Fourth, magnesium-dependent phosphatidate cytidylyltransferase catalyzes the conversion of PA into CDP-diacylglycerol. Fifth, CDP-diacylglycerol--glycerol-3-phosphate 3-phosphatidyltransferase synthesizes phosphatidylglycerophosphate (PGP). Sixth, phosphatidylglycerophosphatase and protein-tyrosine phosphatase dephosphorylates PGP to form phosphatidylglycerol (PG). Last, cardiolipin synthase catalyzes the synthesis of cardiolipin by transferring a phosphatidyl group from a second CDP-diacylglycerol to PG. It requires a divalent metal cation cofactor. Newly synthesized cardiolipins undergo remodeling, a process carried out by the enzyme tafazzin. A mutated tafazzin gene disrupts this post-synthetic remodeling and causes Barth syndrome (BTHS), an X-linked human disease (PMID: 16973164). BTHS patients seem to lack acyl specificity and consequently, many potential cardiolipin species can exist (PMID: 16226238).

## Proteins
Phosphatidate cytidylyltransferase 2 (CDS2, O95674); Cardiolipin synthase (CRLS1, Q9UJA2); CDP-diacylglycerol--glycerol-3-phosphate 3-phosphatidyltransferase, mitochondrial (PGS1, Q32NB8); Glycerol-3-phosphate acyltransferase 1, mitochondrial (GPAM, Q9HCL2); Glycerol-3-phosphate dehydrogenase [NAD(+)], cytoplasmic (GPD1, P21695); Phosphatidylglycerophosphatase and protein-tyrosine phosphatase 1 (PTPMT1, Q8WUK0); 1-acyl-sn-glycerol-3-phosphate acyltransferase epsilon (AGPAT5, Q9NUQ2)

## Metabolites
Anteisotridecanoyl-CoA; CDP-DG(a-13:0/i-13:0); CDP-DG(a-21:0/a-25:0); CL(a-13:0/i-13:0/a-21:0/a-25:0); Coenzyme A; Cytidine monophosphate; Cytidine triphosphate; Dihydroxyacetone phosphate; Glycerol 3-phosphate; Hydrogen Ion; Isotridecanoyl-CoA; LPA(a-13:0/0:0); NAD; NADH; PA(a-13:0/i-13:0); PG(a-13:0/i-13:0); PGP(a-13:0/i-13:0); Phosphate; Pyrophosphate; Water

## Reactions and transport
1. NADH + Dihydroxyacetone phosphate + Hydrogen Ion => NAD + Glycerol 3-phosphate; enzyme: Glycerol-3-phosphate dehydrogenase [NAD(+)], cytoplasmic (GPD1)
2. Anteisotridecanoyl-CoA + Glycerol 3-phosphate => Coenzyme A + LPA(a-13:0/0:0); enzyme: Glycerol-3-phosphate acyltransferase 1, mitochondrial (GPAM)
3. LPA(a-13:0/0:0) + Isotridecanoyl-CoA => Coenzyme A + PA(a-13:0/i-13:0); enzyme: 1-acyl-sn-glycerol-3-phosphate acyltransferase epsilon (AGPAT5)
4. Cytidine triphosphate + PA(a-13:0/i-13:0) => CDP-DG(a-13:0/i-13:0) + Pyrophosphate; enzyme: Phosphatidate cytidylyltransferase 2 (CDS2); EC 2.7.7.41
5. CDP-DG(a-13:0/i-13:0) + Glycerol 3-phosphate => Cytidine monophosphate + PGP(a-13:0/i-13:0); enzyme: CDP-diacylglycerol--glycerol-3-phosphate 3-phosphatidyltransferase, mitochondrial (PGS1); EC 2.7.8.5
6. PGP(a-13:0/i-13:0) + Water => PG(a-13:0/i-13:0) + Phosphate; enzyme: Phosphatidylglycerophosphatase and protein-tyrosine phosphatase 1 (PTPMT1)
7. CDP-DG(a-21:0/a-25:0) + PG(a-13:0/i-13:0) => Cytidine monophosphate + CL(a-13:0/i-13:0/a-21:0/a-25:0); enzyme: Cardiolipin synthase (CRLS1)

## Linked pathways
Glycolysis via Dihydroxyacetone phosphate

## References
PMID 16678169, PMID 21173190, PMID 22409430, PMID 18238778, PMID 16460752, PMID 24549054, PMID 7772607, PMID 14702039, PMID 17974005